# Cardiolipin Biosynthesis CL(18:1(9Z)/14:0/22:5(7Z,10Z,13Z,16Z,19Z)/22:5(7Z,10Z,13Z,16Z,19Z)) (SMP0651904)

Organism: Rattus norvegicus
Category: Metabolite Pathway / Metabolic

## Summary
Cardiolipin (CL) is an important component of the inner mitochondrial membrane where it constitutes about 20% of the total lipid composition. It is essential for the optimal function of numerous enzymes that are involved in mitochondrial energy metabolism (Wikipedia). Cardiolipin biosynthesis occurs mainly in the mitochondria, but there also exists an alternative synthesis route for CDP-diacylglycerol that takes place in the endoplasmic reticulum. This second route may supplement this pathway. All membrane-localized enzymes are coloured dark green in the image. First, dihydroxyacetone phosphate (or glycerone phosphate) from glycolysis is used by the cytosolic enzyme glycerol-3-phosphate dehydrogenase [NAD(+)] to synthesize sn-glycerol 3-phosphate. Second, the mitochondrial outer membrane enzyme glycerol-3-phosphate acyltransferase esterifies an acyl-group to the sn-1 position of sn-glycerol 3-phosphate to form 1-acyl-sn-glycerol 3-phosphate (lysophosphatidic acid or LPA). Third, the enzyme 1-acyl-sn-glycerol-3-phosphate acyltransferase converts LPA into phosphatidic acid (PA or 1,2-diacyl-sn-glycerol 3-phosphate) by esterifying an acyl-group to the sn-2 position of the glycerol backbone. PA is then transferred to the inner mitochondrial membrane to continue cardiolipin synthesis. Fourth, magnesium-dependent phosphatidate cytidylyltransferase catalyzes the conversion of PA into CDP-diacylglycerol. Fifth, CDP-diacylglycerol--glycerol-3-phosphate 3-phosphatidyltransferase synthesizes phosphatidylglycerophosphate (PGP). Sixth, phosphatidylglycerophosphatase and protein-tyrosine phosphatase dephosphorylates PGP to form phosphatidylglycerol (PG). Last, cardiolipin synthase catalyzes the synthesis of cardiolipin by transferring a phosphatidyl group from a second CDP-diacylglycerol to PG. It requires a divalent metal cation cofactor.

## References
PMID 15057822, PMID 22673903, PMID 15489334, PMID 15632090